Reactions with no subsystem in an organism or community that the file does not name
Subsystem of Amino acid metabolism (wikipathways/sr24-curation), a genome-scale metabolic model of an organism or community that the file does not name. It holds 142 reactions.

1. bc55e
   oxo-isocaproate → Isovaleryl-CoA  (default)

2. de1f2
   Isovaleryl-CoA → Methylcrotonyl-CoA  (default)

3. ed8eb
   Methylcrotonyl-CoA → OH-isovaleryl-CoA  (default)

4. ce7f0
   Methylcrotonyl-CoA → Methylglutaconyl-CoA  (default)

5. cda34
   Methylglutaconyl-CoA → OH-methylglutaryl-CoA  (default)

6. d1ac7
   OH-methylglutaryl-CoA → B-OH-butyrate  (default)

7. d485c
   OH-methylglutaryl-CoA → Acetyl-CoA  (default)

8. ef20c
   Acetyl-CoA → Acetyl-CoA  (default)

9. e2ccf
   Acetyl-CoA → Fatty acid metabolism  (default)

10. b9c6f
   Fatty acid metabolism → Acetyl-CoA  (default)

11. ed21a
   OH-methylglutaryl-CoA ⇌ Acetyl-CoA  (default)

12. ba1ec
   Serine ⇌ Glycine  (default)

13. f6583
   glutamyl-cysteine + Glycine → Red. Glutathione  (default)

14. e81f4
   Red. Glutathione ⇌ Ox. glutathione  (default)

15. c25f4
   Red. Glutathione → R-S-glutathione  (default)

16. a9eb2
   P-enolpyruvate → Pyruvate  (default)

17. da854
   Pyruvate ⇌ Oxaloacetate  (default)

18. f67be
   Oxaloacetate ⇌ Malate  (default)

19. id102b0893
   Fumarate ⇌ Malate  (default)

20. idf8a26519
   Malate ⇌ Oxaloacetate  (default)

21. id91622b38
   Oxaloacetate ⇌ Citrate  (default)

22. id1a97475c
   Citrate ⇌ Aconitate  (default)

23. id969bb856
   Aconitate ⇌ isocitrate  (default)

24. id3885d2f2
   isocitrate ⇌ 2-oxo-glutarate  (default)

25. ccafc
   2-oxo-glutarate ⇌ Glutamate + Pyruvate + Alanine  (default)

26. cbcba
   Alanine → Ala-tRNA  (default)

27. d5fb1
   Ala-tRNA → proteins  (default)

28. d58d8
   Alanine ⇌ Pyruvate  (default)

29. f3e23
   Pyruvate → Acetyl-CoA  (default)

30. bd230
   Pyruvate ⇌ Lactate  (default)

31. b4360
   Lactate → glycolysis & gluconeogenesis  (default)

32. ecf6f
   glycolysis & gluconeogenesis → Glucose  (default)

33. ce0f5
   Alanine → glycolysis & gluconeogenesis  (default)

34. bfa64
   Glutamate + Cysteine → glutamyl-cysteine  (default)

35. ca5dd
   Glutamate ⇌ Glutamine  (default)

36. dc54e
   Glutamine → Glutamate  (default)

37. fc726
   Glutamate ⇌ 2-oxo-glutarate + Oxaloacetate + Aspartate  (default)

38. id6c4c758d
   Arginino-succinate + Aspartate ⇌ Citrulline  (default)

39. idec1fe53b
   Citrulline + carbamoyl-P ⇌ Ornithine  (default)

40. cff4e
   Ornithine → Putrescine  (default)

41. bd255
   Putrescine → Spermidine  (default)

42. db5da
   Spermidine → Spermine  (default)

43. id40913080
   Arginine ⇌ Ornithine + Urea + Guanidinoacetate  (default)

44. b476d
   Ornithine → glutamate semialdehyde  (default)

45. d704a
   glutamyl-P ⇌ glutamate semialdehyde  (default)

46. d5807
   glutamate semialdehyde ⇌ pyrroline carboxylate  (default)

47. ec671
   pyrroline carboxylate ⇌ Proline  (default)

48. b6151
   Proline → pyrroline carboxylate  (default)

49. a4859
   Proline → hydroxy-proline  (default)

50. e24e5
   Guanidinoacetate → Creatine P  (default)

51. faebe
   Guanidinoacetate → Guanidinoacetate P  (default)

52. d2a9c
   Aspartate + carbamoyl-P → Carbamoyl-aspartate  (default)

53. ce66e
   Carbamoyl-aspartate ⇌ Dihydro-orotate  (default)

54. d3298
   Aspartate ⇌ Oxaloacetate  (default)

55. fdc43
   P-enolpyruvate ⇌ Oxaloacetate  (default)

56. dc7a6
   Aspartate ⇌ Asparagine  (default)

57. id6521e0a8
   2-oxo-glutarate ⇌ Succinyl-CoA  (default)

58. id9e749899
   Succinate ⇌ Succinyl-CoA  (default)

59. ddf55
   Glutamate → glutamyl-P  (default)

60. cd6de
   Glutamate → Histidine  (default)

61. d8747
   Histidine → His-tRNA  (default)

62. c8a18
   His-tRNA → proteins  (default)

63. f33f1
   Histidine → Histamine  (default)

64. fe4b9
   Histamine → methylhistamine  (default)

65. f2da0
   Histamine → Imidazole acetaldehyde  (default)

66. de2a5
   Glutamate → Glu-tRNA  (default)

67. b6617
   Glu-tRNA → proteins  (default)

68. baa1d
   Glutamine + HCO3 → carbamoyl-P  (default)

69. d75ab
   Citrate → Acetyl-CoA  (default)

70. ee287
   Tryptophan → Tryptamine  (default)

71. f26ca
   P-enolpyruvate → glycolysis & gluconeogenesis  (default)

72. b45ed
   Phenylalanine → Phe-tRNA  (default)

73. d21bf
   Phe-tRNA → proteins  (default)

74. c3fd3
   Serine → Cysteine  (default)

75. e7a54
   Cysteine → mercaptopyruvate  (default)

76. b0ff0
   mercaptopyruvate → Pyruvate  (default)

77. cdbd3
   Cysteine → Pyruvate  (default)

78. b5ff9
   Tryptophan → 5-OH-Trp  (default)

79. be3ee
   5-OH-Trp → Serotonin  (default)

80. de60b
   Serotonin → OH-indole acetaldehyde  (default)

81. eb7a3
   OH-indole acetaldehyde → OH-indoleacetate  (default)

82. bfd5f
   Tryptophan → Trp-tRNA  (default)

83. cbbc9
   Trp-tRNA → proteins  (default)

84. a5f83
   valine → oxo-isovalerate  (default)

85. bd18b
   oxo-isovalerate → isobutyryl-CoA  (default)

86. ffb67
   isobutyryl-CoA → methacrylyl-CoA  (default)

87. baafc
   methacrylyl-CoA → OH-isobutyryl-CoA  (default)

88. bd6f1
   OH-isobutyryl-CoA → OH-isobutyrate  (default)

89. a4d33
   OH-isobutyrate → methylmalonate semialdehyde  (default)

90. a83c1
   methylmalonate semialdehyde → methylmalonyl-CoA  (default)

91. adbf8
   methylmalonyl-CoA → Succinyl-CoA  (default)

92. d60a1
   Homocysteine ⇌ Methionine  (default)

93. f42f4
   Methionine ⇌ Met-tRNA  (default)

94. b82e8
   Met-tRNA → proteins  (default)

95. a16c5
   Phenylalanine → Tyrosine  (default)

96. aa37c
   Tyrosine → Tyr-tRNA  (default)

97. cd303
   Tyr-tRNA → proteins  (default)

98. ea4a4
   Tyrosine → Thyroxine  (default)

99. b430f
   Tyrosine → dopa  (default)

100. cfc79
   dopa → Melanin  (default)

101. ca493
   dopa → Dopamine  (default)

102. ec80f
   Dopamine → Norepinephrine  (default)

103. ce7cf
   Norepinephrine → Epinephrine  (default)

104. b626c
   Epinephrine → vanillyl mandelate  (default)

105. b9a58
   Norepinephrine → vanillyl mandelate  (default)

106. ffb8a
   Tyrosine → OH-phenylpyruvate  (default)

107. d8364
   OH-phenylpyruvate → homogentisate  (default)

108. e13c7
   homogentisate → Pyruvate  (default)

109. d3f8b
   homogentisate → Fumarate  (default)

110. ideeecdbae
   Fumarate ⇌ Succinate  (default)

111. ida9854d09
   Arginino-succinate ⇌ Arginine + Fumarate  (default)

112. e03e3
   Arginine ⇌ Arg-tRNA  (default)

113. c2dbf
   Arg-tRNA → proteins  (default)

114. b9c79
   valine ⇌ Val-tRNA  (default)

115. c0486
   Val-tRNA → proteins  (default)

116. da61c
   Isoleucine ⇌ Ile-tRNA  (default)

117. c49eb
   Ile-tRNA → proteins  (default)

118. f6ebc
   Tryptophan ⇌ indole-pyruvate  (default)

119. f7d4c
   indole-pyruvate → Indoleacetaldehyde  (default)

120. ddbbd
   Indoleacetaldehyde → Indoleacetate  (default)

121. a4743
   Homocysteine + Serine → Cystathionine  (default)

122. a8c34
   Cystathionine → Oxobutyrate + Cysteine  (default)

123. bcedc
   Serine → Pyruvate  (default)

124. aea3d
   Tryptophan → N-Formylkynurenine  (default)

125. c9da7
   N-Formylkynurenine → NADP  (default)

126. a5314
   Threonine → Oxobutyrate  (default)

127. c12d2
   oxo-isocaproate → Leucine  (default)

128. f2c09
   Leucine ⇌ Leu-tRNA  (default)

129. f15a8
   Leu-tRNA → proteins  (default)

130. a0f1e
   Isoleucine → oxo-methyl-valerate  (default)

131. bced9
   oxo-methyl-valerate → Methylbutyryl-CoA  (default)

132. be613
   Methylbutyryl-CoA → Tiglyl-CoA  (default)

133. cec9a
   Tiglyl-CoA → Methyl-OH-butyryl-CoA  (default)

134. fb618
   Methyl-OH-butyryl-CoA → Methylacetoacetyl-CoA  (default)

135. cb3b3
   Methylacetoacetyl-CoA → Propionyl-CoA  (default)

136. f0643
   Propionyl-CoA → methylmalonyl-CoA  (default)

137. b29f5
   Methylacetoacetyl-CoA → Acetyl-CoA  (default)

138. e6f5b
   Ethanol → Acetyl-CoA  (default)

139. c7d16
   MAOA → Indoleacetaldehyde  (default)

140. id3332c069
   PDK4 → c0cfa  (default)

141. a99d5
   Phenylalanine ⇌ phenylpyruvate  (default)

142. id8b7da133
   PPM1L → c0cfa  (default)